One subsystem of v4.1.2 (Halion1/dFBA-Y.lipo), a genome-scale metabolic model of Yarrowia lipolytica: 51 reactions and 18 genes.

reaction | equation | compartment | EC | gene rule | PMID
myo-inositol-1-phosphate synthase | D-glucose 6-phosphate → 1D-myo-inositol 1-phosphate | cytoplasm | 5.5.1.4 | YALI0B04312g | -
myo-inositol 1-phosphatase | 1D-myo-inositol 1-phosphate + H2O → myo-inositol + phosphate | cytoplasm | 3.1.3.25 | YALI0D04378g | 10844654
phosphatidylinositol 4-kinase | ATP + 1-phosphatidyl-1D-myo-inositol → ADP + H+ + 1-phosphatidyl-1D-myo-inositol 4-phosphate | nucleus | 2.7.1.67 | YALI0B02376g | -
phosphatidylinositol-4-phosphate 5-kinase | ATP + 1-phosphatidyl-1D-myo-inositol 4-phosphate → ADP + H+ + 1-phosphatidyl-1D-myo-inositol 4,5-bisphosphate | nucleus | - | YALI0F23573g | -
PI 4,5-P2 phospholipase C | H2O + 1-phosphatidyl-1D-myo-inositol 4,5-bisphosphate → 1D-myo-inositol 1,4,5-trisphosphate + H+ + diglyceride | nucleus | 3.1.4.11 | YALI0C04180g | 17382260
inositol-1,4,5-triphosphate 6-kinase, nucleus | 1D-myo-inositol 1,4,5-trisphosphate + ATP + H+ → 1D-myo-inositol 1,4,5,6-tetrakisphosphate + ADP | nucleus | 2.7.1.151 | YALI0B11286g | 11956213
inositol-1,4,5,6- tetrakisphosphate 3-kinase, nucleus | 1D-myo-inositol 1,4,5,6-tetrakisphosphate + ATP + H+ → ADP + myo-inositol 1,3,4,5,6-pentakisphosphate | nucleus | 2.7.1.151 | YALI0B11286g | 11956213
inositol-1,3,4,5,6-pentakisphosphate 2-kinase | ATP + H+ + myo-inositol 1,3,4,5,6-pentakisphosphate → ADP + myo-inositol hexakisphosphate | nucleus | 2.7.1.158 | YALI0E07161g | 10960485
inositol-1,4,5-trisphosphate 3-kinase, nucleus | 1D-myo-inositol 1,4,5-trisphosphate + ATP + H+ → 1D-myo-inositol 1,3,4,5-tetrakisphosphate + ADP | nucleus | 2.7.1.151 | YALI0B11286g | 11956213
inositol-1,3,4,5-triphosphate 6-kinase, nucleus | 1D-myo-inositol 1,3,4,5-tetrakisphosphate + ATP + H+ → ADP + myo-inositol 1,3,4,5,6-pentakisphosphate | nucleus | 2.7.1.151 | YALI0B11286g | 11956213
phosphatidylinositol 3-kinase | ATP + 1-phosphatidyl-1D-myo-inositol → H+ + ADP + 1-phosphatidyl-1D-myo-inositol 3-phosphate | vacuolar membrane | 2.7.1.137 | YALI0F09559g or YALI0E33774g | -
1-phosphatidylinositol-3-phosphate 5-kinase | ATP + 1-phosphatidyl-1D-myo-inositol 3-phosphate → H+ + ADP + 1-phosphatidyl-1D-myo-inositol 3,5-bisphosphate | vacuolar membrane | 2.7.1.150 | YALI0E29161g | -
triose-phosphate isomerase | dihydroxyacetone phosphate ⇌ glyceraldehyde 3-phosphate | cytoplasm | 5.3.1.1 | YALI0F05214g | 6759603
phosphatidylinositol 4-kinase | ATP + 1-phosphatidyl-1D-myo-inositol → H+ + ADP + 1-phosphatidyl-1D-myo-inositol 4-phosphate | vacuolar membrane | 2.7.1.67 | YALI0A02453g | -
PI 4,5-P2 phospholipase C | H2O + 1-phosphatidyl-1D-myo-inositol 4,5-bisphosphate → H+ + 1D-myo-inositol 1,4,5-trisphosphate + diglyceride | cytoplasm | 3.1.4.11 | YALI0C04180g | 17382260
PI 3-P phosphatase | H2O + 1-phosphatidyl-1D-myo-inositol 3-phosphate → phosphate + 1-phosphatidyl-1D-myo-inositol | endoplasmic reticulum membrane | 3.1.3.- | YALI0D05995g | 22345606
PI 3-P phosphatase | H2O + 1-phosphatidyl-1D-myo-inositol 3-phosphate → phosphate + 1-phosphatidyl-1D-myo-inositol | Golgi membrane | 3.1.3.- | YALI0D05995g | 22345606
inositolphosphotransferase | mannosylinositol phosphorylceramide A (C24) [Golgi] + 1-phosphatidyl-1D-myo-inositol [Golgi membrane] → inositol phosphomannosylinositol phosphoceramide A (C24) [Golgi] + diglyceride [Golgi membrane] | several | 4.6.1.13 | YALI0E16434g | -
inositolphosphotransferase | mannosylinositol phosphorylceramide A (C26) [Golgi] + 1-phosphatidyl-1D-myo-inositol [Golgi membrane] → inositol phosphomannosylinositol phosphoceramide A (C26) [Golgi] + diglyceride [Golgi membrane] | several | 4.6.1.13 | YALI0E16434g | -
inositolphosphotransferase | mannosylinositol phosphorylceramide B' (C24) [Golgi] + 1-phosphatidyl-1D-myo-inositol [Golgi membrane] → inositol phosphomannosylinositol phosphoceramide B' (C24) [Golgi] + diglyceride [Golgi membrane] | several | 4.6.1.13 | YALI0E16434g | -
inositolphosphotransferase | mannosylinositol phosphorylceramide B' (C26) [Golgi] + 1-phosphatidyl-1D-myo-inositol [Golgi membrane] → inositol phosphomannosylinositol phosphoceramide B' (C26) [Golgi] + diglyceride [Golgi membrane] | several | 4.6.1.13 | YALI0E16434g | -
inositolphosphotransferase | mannosylinositol phosphorylceramide B (C24) [Golgi] + 1-phosphatidyl-1D-myo-inositol [Golgi membrane] → inositol phosphomannosylinositol phosphoceramide B (C24) [Golgi] + diglyceride [Golgi membrane] | several | 4.6.1.13 | YALI0E16434g | -
inositolphosphotransferase | mannosylinositol phosphorylceramide B (C26) [Golgi] + 1-phosphatidyl-1D-myo-inositol [Golgi membrane] → inositol phosphomannosylinositol phosphoceramide B (C26) [Golgi] + diglyceride [Golgi membrane] | several | 4.6.1.13 | YALI0E16434g | -
inositolphosphotransferase | mannosylinositol phosphorylceramide C (C24) [Golgi] + 1-phosphatidyl-1D-myo-inositol [Golgi membrane] → inositol phosphomannosylinositol phosphoceramide C (C24) [Golgi] + diglyceride [Golgi membrane] | several | 4.6.1.13 | YALI0E16434g | -
inositolphosphotransferase | mannosylinositol phosphorylceramide C (C26) [Golgi] + 1-phosphatidyl-1D-myo-inositol [Golgi membrane] → inositol phosphomannosylinositol phosphoceramide C (C26) [Golgi] + diglyceride [Golgi membrane] | several | 4.6.1.13 | YALI0E16434g | -
inositolphosphotransferase | mannosylinositol phosphorylceramide D (C24) [Golgi] + 1-phosphatidyl-1D-myo-inositol [Golgi membrane] → inositol phosphomannosylinositol phosphoceramide D (C24) [Golgi] + diglyceride [Golgi membrane] | several | 4.6.1.13 | YALI0E16434g | -
inositolphosphotransferase | mannosylinositol phosphorylceramide D (C26) [Golgi] + 1-phosphatidyl-1D-myo-inositol [Golgi membrane] → inositol phosphomannosylinositol phosphoceramide D (C26) [Golgi] + diglyceride [Golgi membrane] | several | 4.6.1.13 | YALI0E16434g | -
IPC synthase | ceramide-2'-(C24) [Golgi] + 1-phosphatidyl-1D-myo-inositol [Golgi membrane] → diglyceride [Golgi membrane] + inositol-P-ceramide B'-(C24) [Golgi] | several | 4.6.1.13 | YALI0E16434g | -
IPC synthase | ceramide-2'-(C26) [Golgi] + 1-phosphatidyl-1D-myo-inositol [Golgi membrane] → diglyceride [Golgi membrane] + inositol-P-ceramide B'-(C26) [Golgi] | several | 4.6.1.13 | YALI0E16434g | -
IPC synthase | ceramide-3-(C24) [Golgi] + 1-phosphatidyl-1D-myo-inositol [Golgi membrane] → diglyceride [Golgi membrane] + inositol-P-ceramide C-(C24) [Golgi] | several | 4.6.1.13 | YALI0E16434g | -
IPC synthase | ceramide-3-(C26) [Golgi] + 1-phosphatidyl-1D-myo-inositol [Golgi membrane] → diglyceride [Golgi membrane] + inositol-P-ceramide C-(C26) [Golgi] | several | 4.6.1.13 | YALI0E16434g | -
IPC synthase | ceramide-1-(C24) [Golgi] + 1-phosphatidyl-1D-myo-inositol [Golgi membrane] → diglyceride [Golgi membrane] + inositol-P-ceramide A-(C24) [Golgi] | several | 4.6.1.13 | YALI0E16434g | -
IPC synthase | ceramide-1-(C26) [Golgi] + 1-phosphatidyl-1D-myo-inositol [Golgi membrane] → diglyceride [Golgi membrane] + inositol-P-ceramide A-(C26) [Golgi] | several | 4.6.1.13 | YALI0E16434g | -
IPC synthase | ceramide-2-(C24) [Golgi] + 1-phosphatidyl-1D-myo-inositol [Golgi membrane] → diglyceride [Golgi membrane] + inositol-P-ceramide B-(C24) [Golgi] | several | 4.6.1.13 | YALI0E16434g | -
IPC synthase | ceramide-2-(C26) [Golgi] + 1-phosphatidyl-1D-myo-inositol [Golgi membrane] → diglyceride [Golgi membrane] + inositol-P-ceramide B-(C26) [Golgi] | several | 4.6.1.13 | YALI0E16434g | -
IPC synthase | ceramide-4-(C24) [Golgi] + 1-phosphatidyl-1D-myo-inositol [Golgi membrane] → diglyceride [Golgi membrane] + inositol-P-ceramide D-(C24) [Golgi] | several | 4.6.1.13 | YALI0E16434g | -
IPC synthase | ceramide-4-(C26) [Golgi] + 1-phosphatidyl-1D-myo-inositol [Golgi membrane] → diglyceride [Golgi membrane] + inositol-P-ceramide D-(C26) [Golgi] | several | 4.6.1.13 | YALI0E16434g | -
phosphatidylinositol 4-kinase | ATP + 1-phosphatidyl-1D-myo-inositol → H+ + ADP + 1-phosphatidyl-1D-myo-inositol 4-phosphate | Golgi membrane | 2.7.1.67 | YALI0E15180g and YALI0B02376g | -
PI 4-P phosphatase | H2O + 1-phosphatidyl-1D-myo-inositol 4-phosphate → phosphate + 1-phosphatidyl-1D-myo-inositol | Golgi membrane | 3.1.3.- | YALI0D05995g | 22345606
PI 3,5-P2 phosphatase | H2O + 1-phosphatidyl-1D-myo-inositol 3,5-bisphosphate → phosphate + 1-phosphatidyl-1D-myo-inositol 3-phosphate | cell envelope | 3.1.3.-, 3.1.3.36 | YALI0D06413g | 22345606
PI 3-P phosphatase | H2O + 1-phosphatidyl-1D-myo-inositol 3-phosphate → phosphate + 1-phosphatidyl-1D-myo-inositol | cell envelope | 3.1.3.-, 3.1.3.36 | YALI0D06413g | 22345606
phosphatidylinositol 4-kinase | ATP + 1-phosphatidyl-1D-myo-inositol → H+ + ADP + 1-phosphatidyl-1D-myo-inositol 4-phosphate | cell envelope | 2.7.1.67 | YALI0E28153g or YALI0A02453g | -
phosphatidylinositol-4-phosphate 5-kinase | ATP + 1-phosphatidyl-1D-myo-inositol 4-phosphate → H+ + ADP + 1-phosphatidyl-1D-myo-inositol 4,5-bisphosphate | cell envelope | - | YALI0F23573g | -
PI 4,5-P2 phosphatase | H2O + 1-phosphatidyl-1D-myo-inositol 4,5-bisphosphate → phosphate + 1-phosphatidyl-1D-myo-inositol 4-phosphate | cell envelope | 3.1.3.-, 3.1.3.36 | YALI0D06413g | 22345606
PI 4-P phosphatase | H2O + 1-phosphatidyl-1D-myo-inositol 4-phosphate → phosphate + 1-phosphatidyl-1D-myo-inositol | cell envelope | 3.1.3.-, 3.1.3.36 | YALI0D06413g | 22345606
PI 3,5-P2 phosphatase | H2O + 1-phosphatidyl-1D-myo-inositol 3,5-bisphosphate → phosphate + 1-phosphatidyl-1D-myo-inositol 3-phosphate | cytoplasm | 3.1.3.-, 3.1.3.36 | YALI0D06413g | 22345606
PI 3-P phosphatase | H2O + 1-phosphatidyl-1D-myo-inositol 3-phosphate → phosphate + 1-phosphatidyl-1D-myo-inositol | cytoplasm | 3.1.3.-, 3.1.3.36, 3.1.3.64 | YALI0D06413g | 22345606
PI 4,5-P2 phosphatase | H2O + 1-phosphatidyl-1D-myo-inositol 4,5-bisphosphate → phosphate + 1-phosphatidyl-1D-myo-inositol 4-phosphate | cytoplasm | 3.1.3.-, 3.1.3.36 | YALI0D06413g | 22345606
PI 4-P phosphatase | H2O + 1-phosphatidyl-1D-myo-inositol 4-phosphate → phosphate + 1-phosphatidyl-1D-myo-inositol | cytoplasm | 3.1.3.-, 3.1.3.36 | YALI0D06413g | 22345606
PI 4,5-P2 phosphatase | H2O + 1-phosphatidyl-1D-myo-inositol 4,5-bisphosphate → phosphate + 1-phosphatidyl-1D-myo-inositol 4-phosphate | endoplasmic reticulum membrane | 3.1.3.36 | YALI0F12177g | 22345606
PI 4-P phosphatase | H2O + 1-phosphatidyl-1D-myo-inositol 4-phosphate → phosphate + 1-phosphatidyl-1D-myo-inositol | endoplasmic reticulum membrane | 3.1.3.- | YALI0D05995g | 22345606

Subsystem: Inositol phosphate metabolism